L-leucine degradation I in Lachnobacterium bovis C6A12
Subsystem of Lachnobacterium_bovis_C6A12_[LacbovC6A12_FD]-draft (thh32/MiMiC2), a genome-scale metabolic model of Lachnobacterium bovis C6A12. It holds 3 reactions and 2 genes.

reaction | equation | compartment | EC | gene rule | PMID
3-Methylbutanoyl-CoA:(acceptor) 2,3-oxidoreductase | H+ + FAD + Isovaleryl-CoA => FADH2 + Dimethylacryloyl-CoA | cytosol | 1.3.8.4 | scaffold00008_19839_18688 | -
3-Methylcrotonoyl-CoA:carbon-dioxide ligase (ADP-forming) | ATP + H2CO3 + Dimethylacryloyl-CoA => Phosphate + H+ + ADP + 3-Methylglutaconyl-CoA | cytosol | 6.4.1.4 | scaffold00005_99740_101050 | -
acyl-CoA dehydrogenase (isovaleryl-CoA) | H+ + NADH + Dimethylacryloyl-CoA => NAD + Isovaleryl-CoA | cytosol | 1.3.8.4 | scaffold00008_19839_18688 | -

Genes: scaffold00008_19839_18688, scaffold00005_99740_101050